ecModel (SysBioChalmers/EnzymeConstrained_humanModels): Transport reactions (part 3 of 15)
Organism: Homo sapiens
3184 reactions and 344 genes.

reaction | equation | compartment | EC | gene rule | PMID
HMR_5758 | asparagine [extracellular] + Na+ [extracellular] + phenylalanine [cytosol] -> asparagine [cytosol] + Na+ [cytosol] + phenylalanine [extracellular] | several | - | SLC7A6 | -
HMR_5563 | asparagine [cytosol] + proline [extracellular] -> asparagine [extracellular] + proline [cytosol] | several | - | SLC7A5 | -
HMR_5759 | asparagine [extracellular] + Na+ [extracellular] + tyrosine [cytosol] -> asparagine [cytosol] + Na+ [cytosol] + tyrosine [extracellular] | several | - | SLC7A6 | -
HMR_5568 | asparagine [cytosol] + valine [extracellular] -> asparagine [extracellular] + valine [cytosol] | several | - | SLC7A5 | -
HMR_5760 | asparagine [extracellular] + cysteine [cytosol] + Na+ [extracellular] -> asparagine [cytosol] + cysteine [extracellular] + Na+ [cytosol] | several | - | SLC7A6 or SLC1A5 | -
HMR_5569 | asparagine [cytosol] + threonine [extracellular] -> asparagine [extracellular] + threonine [cytosol] | several | - | SLC7A5 | -
HMR_5761 | asparagine [extracellular] + leucine [cytosol] + Na+ [extracellular] -> asparagine [cytosol] + leucine [extracellular] + Na+ [cytosol] | several | - | SLC7A6 | -
HMR_5570 | asparagine [cytosol] + homoserine [extracellular] -> asparagine [extracellular] + homoserine [cytosol] | several | - | SLC7A5 | -
HMR_5762 | asparagine [extracellular] + Na+ [extracellular] + proline [cytosol] -> asparagine [cytosol] + Na+ [cytosol] + proline [extracellular] | several | - | SLC7A6 | -
HMR_5571 | asparagine [cytosol] + isoleucine [extracellular] -> asparagine [extracellular] + isoleucine [cytosol] | several | - | SLC7A5 | -
HMR_5763 | asparagine [extracellular] + Na+ [extracellular] + valine [cytosol] -> asparagine [cytosol] + Na+ [cytosol] + valine [extracellular] | several | - | SLC7A6 | -
HMR_5597 | asparagine [cytosol] + glycine [extracellular] + Na+ [extracellular] -> asparagine [extracellular] + glycine [cytosol] + Na+ [cytosol] | several | - | SLC7A6 or SLC7A5 | -
HMR_5764 | asparagine [extracellular] + Na+ [extracellular] + threonine [cytosol] -> asparagine [cytosol] + Na+ [cytosol] + threonine [extracellular] | several | - | SLC7A6 or SLC1A5 | -
HMR_5627 | asparagine [cytosol] + glutamine [extracellular] + Na+ [extracellular] -> asparagine [extracellular] + glutamine [cytosol] + Na+ [cytosol] | several | - | SLC7A6 or SLC1A5 | -
HMR_5765 | asparagine [extracellular] + homoserine [cytosol] + Na+ [extracellular] -> asparagine [cytosol] + homoserine [extracellular] + Na+ [cytosol] | several | - | SLC7A6 | -
HMR_5642 | asparagine [cytosol] + Na+ [extracellular] + serine [extracellular] -> asparagine [extracellular] + Na+ [cytosol] + serine [cytosol] | several | - | SLC7A6 or SLC1A5 | -
HMR_5766 | asparagine [extracellular] + isoleucine [cytosol] + Na+ [extracellular] -> asparagine [cytosol] + isoleucine [extracellular] + Na+ [cytosol] | several | - | SLC7A6 | -
HMR_5657 | asparagine [cytosol] + methionine [extracellular] + Na+ [extracellular] -> asparagine [extracellular] + methionine [cytosol] + Na+ [cytosol] | several | - | SLC7A6 or SLC7A5 | -
HMR_5882 | asparagine [extracellular] + lysine [cytosol] + Na+ [extracellular] -> asparagine [cytosol] + lysine [extracellular] + Na+ [cytosol] | several | - | SLC7A6 | -
HMR_5672 | asparagine [cytosol] + Na+ [extracellular] + tryptophan [extracellular] -> asparagine [extracellular] + Na+ [cytosol] + tryptophan [cytosol] | several | - | SLC7A6 or SLC7A5 | -
HMR_5883 | arginine [cytosol] + asparagine [extracellular] + Na+ [extracellular] -> arginine [extracellular] + asparagine [cytosol] + Na+ [cytosol] | several | - | SLC7A6 | -
HMR_5068 | arginine [extracellular] -> arginine [cytosol] | several | - | SLC7A2 or SLC7A1 | -
HMR_5578 | arginine [cytosol] + lysine [extracellular] -> arginine [extracellular] + lysine [cytosol] | several | - | SLC7A6 or SLC7A5 or SLC3A2 | -
PTRCARGte: Putrescine Export via Putrescine/Arginine Exchanger | arginine [extracellular] + putrescine [cytosol] -> arginine [cytosol] + putrescine [extracellular] | several | 3.6.3.44 | SLC7A7 and SLC3A2 | -
HMR_5582 | arginine [cytosol] + ornithine [extracellular] -> arginine [extracellular] + ornithine [cytosol] | several | - | SLC7A6 or SLC7A5 | -
ARGN1ASPMDte: Transport by Y+Lat-2 into Extracellular Space | arginine [extracellular] + N1-acetylspermidine [cytosol] -> arginine [cytosol] + N1-acetylspermidine [extracellular] | several | - | SLC7A6 and SLC3A2 | -
HMR_5583 | arginine [cytosol] + histidine [extracellular] -> arginine [extracellular] + histidine [cytosol] | several | - | SLC7A6 or SLC7A5 | -
HMR_5578_REV: (reversible) | arginine [extracellular] + lysine [cytosol] -> arginine [cytosol] + lysine [extracellular] | several | - | SLC7A6 or SLC7A5 or SLC3A2 | -
HMR_5584 | arginine [cytosol] + citrulline [extracellular] -> arginine [extracellular] + citrulline [cytosol] | several | - | SLC7A6 or SLC7A5 | -
HMR_5582_REV: (reversible) | arginine [extracellular] + ornithine [cytosol] -> arginine [cytosol] + ornithine [extracellular] | several | - | SLC7A6 or SLC7A5 | -
HMR_5828 | arginine [cytosol] + glycine [extracellular] + Na+ [extracellular] -> arginine [extracellular] + glycine [cytosol] + Na+ [cytosol] | several | - | SLC7A6 | -
HMR_5583_REV: (reversible) | arginine [extracellular] + histidine [cytosol] -> arginine [cytosol] + histidine [extracellular] | several | - | SLC7A6 or SLC7A5 | -
HMR_5838 | arginine [cytosol] + glutamine [extracellular] + Na+ [extracellular] -> arginine [extracellular] + glutamine [cytosol] + Na+ [cytosol] | several | - | SLC7A6 | -
HMR_5584_REV: (reversible) | arginine [extracellular] + citrulline [cytosol] -> arginine [cytosol] + citrulline [extracellular] | several | - | SLC7A6 or SLC7A5 | -
HMR_5843 | arginine [cytosol] + Na+ [extracellular] + serine [extracellular] -> arginine [extracellular] + Na+ [cytosol] + serine [cytosol] | several | - | SLC7A6 | -
HMR_5503 | serine [cytosol] + tyrosine [extracellular] -> serine [extracellular] + tyrosine [cytosol] | several | - | SLC7A5 | -
HMR_5500 | methionine [cytosol] + serine [extracellular] -> methionine [extracellular] + serine [cytosol] | several | - | SLC7A5 | -
HMR_5324 | methionine [extracellular] + Na+ [extracellular] -> methionine [cytosol] + Na+ [cytosol] | several | - | SLC38A1 or SLC38A2 or SLC22A5 or SLC6A14 | -
HMR_5073 | methionine [cytosol] -> methionine [extracellular] | several | - | SLC7A2 or SLC7A5 or SLC36A1 or SLC7A1 or SLC43A1 or SLC7A7 or SLC43A2 | -
HMR_5488 | glutamine [cytosol] + methionine [extracellular] -> glutamine [extracellular] + methionine [cytosol] | several | - | SLC7A5 | -
HMR_5617 | glutamine [extracellular] + glycine [cytosol] + Na+ [extracellular] -> glutamine [cytosol] + glycine [extracellular] + Na+ [cytosol] | several | - | SLC7A6 or SLC7A5 | -
HMR_5489 | glutamine [cytosol] + tryptophan [extracellular] -> glutamine [extracellular] + tryptophan [cytosol] | several | - | SLC7A5 | -
HMR_5619 | glutamine [extracellular] + Na+ [extracellular] + serine [cytosol] -> glutamine [cytosol] + Na+ [cytosol] + serine [extracellular] | several | - | SLC7A6 or SLC1A5 | -
HMR_5490 | glutamine [cytosol] + phenylalanine [extracellular] -> glutamine [extracellular] + phenylalanine [cytosol] | several | - | SLC7A5 | -
HMR_5620 | glutamine [extracellular] + methionine [cytosol] + Na+ [extracellular] -> glutamine [cytosol] + methionine [extracellular] + Na+ [cytosol] | several | - | SLC7A6 or SLC7A5 | -
HMR_5491 | glutamine [cytosol] + tyrosine [extracellular] -> glutamine [extracellular] + tyrosine [cytosol] | several | - | SLC7A5 | -
HMR_5621 | glutamine [extracellular] + Na+ [extracellular] + tryptophan [cytosol] -> glutamine [cytosol] + Na+ [cytosol] + tryptophan [extracellular] | several | - | SLC7A6 or SLC7A5 | -
HMR_5493 | glutamine [cytosol] + leucine [extracellular] -> glutamine [extracellular] + leucine [cytosol] | several | - | SLC7A5 | -
HMR_5622 | glutamine [extracellular] + Na+ [extracellular] + phenylalanine [cytosol] -> glutamine [cytosol] + Na+ [cytosol] + phenylalanine [extracellular] | several | - | SLC7A6 or SLC7A5 | -
HMR_5494 | glutamine [cytosol] + proline [extracellular] -> glutamine [extracellular] + proline [cytosol] | several | - | SLC7A5 | -
HMR_5623 | glutamine [extracellular] + Na+ [extracellular] + tyrosine [cytosol] -> glutamine [cytosol] + Na+ [cytosol] + tyrosine [extracellular] | several | - | SLC7A6 or SLC7A5 | -
HMR_5496 | glutamine [cytosol] + valine [extracellular] -> glutamine [extracellular] + valine [cytosol] | several | - | SLC7A5 | -
HMR_5624 | cysteine [cytosol] + glutamine [extracellular] + Na+ [extracellular] -> cysteine [extracellular] + glutamine [cytosol] + Na+ [cytosol] | several | - | SLC7A6 or SLC1A5 | -
HMR_5707 | cysteine [extracellular] + glycine [cytosol] + Na+ [extracellular] -> cysteine [cytosol] + glycine [extracellular] + Na+ [cytosol] | several | - | SLC7A6 | -
HMR_5504 | cysteine [cytosol] + serine [extracellular] -> cysteine [extracellular] + serine [cytosol] | several | - | SLC7A5 | -
HMR_5709 | cysteine [extracellular] + glutamine [cytosol] + Na+ [extracellular] -> cysteine [cytosol] + glutamine [extracellular] + Na+ [cytosol] | several | - | SLC7A6 or SLC1A5 or SLC1A4 | -
HMR_5515 | cysteine [cytosol] + methionine [extracellular] -> cysteine [extracellular] + methionine [cytosol] | several | - | SLC7A5 | -
HMR_5710 | cysteine [extracellular] + Na+ [extracellular] + serine [cytosol] -> cysteine [cytosol] + Na+ [cytosol] + serine [extracellular] | several | - | SLC7A6 or SLC1A5 or SLC1A4 | -
HMR_5525 | cysteine [cytosol] + tryptophan [extracellular] -> cysteine [extracellular] + tryptophan [cytosol] | several | - | SLC7A5 | -
HMR_5711 | cysteine [extracellular] + methionine [cytosol] + Na+ [extracellular] -> cysteine [cytosol] + methionine [extracellular] + Na+ [cytosol] | several | - | SLC7A6 | -
HMR_5534 | cysteine [cytosol] + phenylalanine [extracellular] -> cysteine [extracellular] + phenylalanine [cytosol] | several | - | SLC7A5 | -
HMR_5712 | cysteine [extracellular] + Na+ [extracellular] + tryptophan [cytosol] -> cysteine [cytosol] + Na+ [cytosol] + tryptophan [extracellular] | several | - | SLC7A6 | -
HMR_5542 | cysteine [cytosol] + tyrosine [extracellular] -> cysteine [extracellular] + tyrosine [cytosol] | several | - | SLC7A5 | -
HMR_5713 | cysteine [extracellular] + Na+ [extracellular] + phenylalanine [cytosol] -> cysteine [cytosol] + Na+ [cytosol] + phenylalanine [extracellular] | several | - | SLC7A6 | -
HMR_5551 | cysteine [cytosol] + proline [extracellular] -> cysteine [extracellular] + proline [cytosol] | several | - | SLC7A5 | -
HMR_5714 | cysteine [extracellular] + Na+ [extracellular] + tyrosine [cytosol] -> cysteine [cytosol] + Na+ [cytosol] + tyrosine [extracellular] | several | - | SLC7A6 | -
HMR_5553 | cysteine [cytosol] + valine [extracellular] -> cysteine [extracellular] + valine [cytosol] | several | - | SLC7A5 | -
HMR_5715 | cysteine [extracellular] + leucine [cytosol] + Na+ [extracellular] -> cysteine [cytosol] + leucine [extracellular] + Na+ [cytosol] | several | - | SLC7A6 | -
HMR_5554 | cysteine [cytosol] + threonine [extracellular] -> cysteine [extracellular] + threonine [cytosol] | several | - | SLC7A5 | -
HMR_5716 | cysteine [extracellular] + Na+ [extracellular] + proline [cytosol] -> cysteine [cytosol] + Na+ [cytosol] + proline [extracellular] | several | - | SLC7A6 | -
HMR_5555 | cysteine [cytosol] + homoserine [extracellular] -> cysteine [extracellular] + homoserine [cytosol] | several | - | SLC7A5 | -
HMR_5717 | asparagine [cytosol] + cysteine [extracellular] + Na+ [extracellular] -> asparagine [extracellular] + cysteine [cytosol] + Na+ [cytosol] | several | - | SLC7A6 or SLC1A5 or SLC1A4 | -
HMR_5884 | asparagine [extracellular] + Na+ [extracellular] + ornithine [cytosol] -> asparagine [cytosol] + Na+ [cytosol] + ornithine [extracellular] | several | - | SLC7A6 | -
HMR_5687 | asparagine [cytosol] + Na+ [extracellular] + phenylalanine [extracellular] -> asparagine [extracellular] + Na+ [cytosol] + phenylalanine [cytosol] | several | - | SLC7A6 | -
HMR_5885 | asparagine [extracellular] + histidine [cytosol] + Na+ [extracellular] -> asparagine [cytosol] + histidine [extracellular] + Na+ [cytosol] | several | - | SLC7A6 | -
HMR_5702 | asparagine [cytosol] + Na+ [extracellular] + tyrosine [extracellular] -> asparagine [extracellular] + Na+ [cytosol] + tyrosine [cytosol] | several | - | SLC7A6 | -
HMR_5886 | asparagine [extracellular] + citrulline [cytosol] + Na+ [extracellular] -> asparagine [cytosol] + citrulline [extracellular] + Na+ [cytosol] | several | - | SLC7A6 | -
HMR_5732 | asparagine [cytosol] + leucine [extracellular] + Na+ [extracellular] -> asparagine [extracellular] + leucine [cytosol] + Na+ [cytosol] | several | - | SLC7A6 | -
HMR_6382 | asparagine [extracellular] + H+ [cytosol] + Na+ [extracellular] -> asparagine [cytosol] + H+ [extracellular] + Na+ [cytosol] | several | - | SLC38A5 or SLC38A1 or SLC38A2 or SLC6A14 | -
HMR_5747 | asparagine [cytosol] + Na+ [extracellular] + proline [extracellular] -> asparagine [extracellular] + Na+ [cytosol] + proline [cytosol] | several | - | SLC7A6 | -
HMR_5468_REV: (reversible) | asparagine [extracellular] + glycine [cytosol] -> asparagine [cytosol] + glycine [extracellular] | several | - | SLC7A5 | -
HMR_5778 | asparagine [cytosol] + Na+ [extracellular] + valine [extracellular] -> asparagine [extracellular] + Na+ [cytosol] + valine [cytosol] | several | - | SLC7A6 | -
HMR_5495_REV: (reversible) | asparagine [extracellular] + glutamine [cytosol] -> asparagine [cytosol] + glutamine [extracellular] | several | - | SLC7A5 | -
HMR_5793 | asparagine [cytosol] + Na+ [extracellular] + threonine [extracellular] -> asparagine [extracellular] + Na+ [cytosol] + threonine [cytosol] | several | - | SLC7A6 or SLC1A5 | -
HMR_5507_REV: (reversible) | asparagine [extracellular] + serine [cytosol] -> asparagine [cytosol] + serine [extracellular] | several | - | SLC7A5 | -
HMR_5808 | asparagine [cytosol] + homoserine [extracellular] + Na+ [extracellular] -> asparagine [extracellular] + homoserine [cytosol] + Na+ [cytosol] | several | - | SLC7A6 | -
HMR_5518_REV: (reversible) | asparagine [extracellular] + methionine [cytosol] -> asparagine [cytosol] + methionine [extracellular] | several | - | SLC7A5 | -
HMR_5823 | asparagine [cytosol] + isoleucine [extracellular] + Na+ [extracellular] -> asparagine [extracellular] + isoleucine [cytosol] + Na+ [cytosol] | several | - | SLC7A6 | -
HMR_5528_REV: (reversible) | asparagine [extracellular] + tryptophan [cytosol] -> asparagine [cytosol] + tryptophan [extracellular] | several | - | SLC7A5 | -
HMR_5482_REV: (reversible) | alanine [extracellular] + asparagine [cytosol] -> alanine [cytosol] + asparagine [extracellular] | several | - | SLC7A5 | -
HMR_5537_REV: (reversible) | asparagine [extracellular] + phenylalanine [cytosol] -> asparagine [cytosol] + phenylalanine [extracellular] | several | - | SLC7A5 | -
HMR_5319 | Na+ [extracellular] + phenylalanine [extracellular] -> Na+ [cytosol] + phenylalanine [cytosol] | several | - | SLC7A2 or SLC38A1 or SLC38A2 or SLC7A1 or SLC6A14 | -
HMR_5082 | phenylalanine [cytosol] -> phenylalanine [extracellular] | several | - | SLC7A2 or SLC7A5 or SLC36A1 or SLC7A1 or SLC43A1 or SLC7A7 or SLC43A2 | -
HMR_5463 | glycine [cytosol] + phenylalanine [extracellular] -> glycine [extracellular] + phenylalanine [cytosol] | several | - | SLC7A5 | -
HMR_5588 | glutamine [cytosol] + glycine [extracellular] + Na+ [extracellular] -> glutamine [extracellular] + glycine [cytosol] + Na+ [cytosol] | several | - | SLC7A6 or SLC7A5 | -
HMR_5625 | glutamine [extracellular] + leucine [cytosol] + Na+ [extracellular] -> glutamine [cytosol] + leucine [extracellular] + Na+ [cytosol] | several | - | SLC7A6 or SLC7A5 | -
HMR_5497 | glutamine [cytosol] + threonine [extracellular] -> glutamine [extracellular] + threonine [cytosol] | several | - | SLC7A5 or SLC3A2 | -
HMR_5626 | glutamine [extracellular] + Na+ [extracellular] + proline [cytosol] -> glutamine [cytosol] + Na+ [cytosol] + proline [extracellular] | several | - | SLC7A6 or SLC7A5 | -
HMR_5498 | glutamine [cytosol] + homoserine [extracellular] -> glutamine [extracellular] + homoserine [cytosol] | several | - | SLC7A5 | -
HMR_5628 | glutamine [extracellular] + Na+ [extracellular] + valine [cytosol] -> glutamine [cytosol] + Na+ [cytosol] + valine [extracellular] | several | - | SLC7A6 or SLC7A5 | -
HMR_5499 | glutamine [cytosol] + isoleucine [extracellular] -> glutamine [extracellular] + isoleucine [cytosol] | several | - | SLC7A5 | -
HMR_5629 | glutamine [extracellular] + Na+ [extracellular] + threonine [cytosol] -> glutamine [cytosol] + Na+ [cytosol] + threonine [extracellular] | several | - | SLC7A6 or SLC1A5 | -
HMR_5634 | glutamine [cytosol] + Na+ [extracellular] + serine [extracellular] -> glutamine [extracellular] + Na+ [cytosol] + serine [cytosol] | several | - | SLC7A6 or SLC1A5 | -
HMR_5630 | glutamine [extracellular] + homoserine [cytosol] + Na+ [extracellular] -> glutamine [cytosol] + homoserine [extracellular] + Na+ [cytosol] | several | - | SLC7A6 or SLC7A5 | -
HMR_5649 | glutamine [cytosol] + methionine [extracellular] + Na+ [extracellular] -> glutamine [extracellular] + methionine [cytosol] + Na+ [cytosol] | several | - | SLC7A6 or SLC7A5 | -
HMR_5631 | glutamine [extracellular] + isoleucine [cytosol] + Na+ [extracellular] -> glutamine [cytosol] + isoleucine [extracellular] + Na+ [cytosol] | several | - | SLC7A6 or SLC7A5 | -
HMR_5664 | glutamine [cytosol] + Na+ [extracellular] + tryptophan [extracellular] -> glutamine [extracellular] + Na+ [cytosol] + tryptophan [cytosol] | several | - | SLC7A6 or SLC7A5 | -
HMR_5837 | glutamine [extracellular] + lysine [cytosol] + Na+ [extracellular] -> glutamine [cytosol] + lysine [extracellular] + Na+ [cytosol] | several | - | SLC7A6 | -
HMR_5679 | glutamine [cytosol] + Na+ [extracellular] + phenylalanine [extracellular] -> glutamine [extracellular] + Na+ [cytosol] + phenylalanine [cytosol] | several | - | SLC7A6 | -
HMR_5839 | glutamine [extracellular] + Na+ [extracellular] + ornithine [cytosol] -> glutamine [cytosol] + Na+ [cytosol] + ornithine [extracellular] | several | - | SLC7A6 | -
HMR_5694 | glutamine [cytosol] + Na+ [extracellular] + tyrosine [extracellular] -> glutamine [extracellular] + Na+ [cytosol] + tyrosine [cytosol] | several | - | SLC7A6 | -
HMR_5840 | glutamine [extracellular] + histidine [cytosol] + Na+ [extracellular] -> glutamine [cytosol] + histidine [extracellular] + Na+ [cytosol] | several | - | SLC7A6 | -
HMR_5724 | glutamine [cytosol] + leucine [extracellular] + Na+ [extracellular] -> glutamine [extracellular] + leucine [cytosol] + Na+ [cytosol] | several | - | SLC7A6 | -
HMR_5841 | citrulline [cytosol] + glutamine [extracellular] + Na+ [extracellular] -> citrulline [extracellular] + glutamine [cytosol] + Na+ [cytosol] | several | - | SLC7A6 | -
HMR_4849_REV: (reversible) | citrulline [extracellular] -> citrulline [cytosol] | several | - | SLC7A2 | -
HMR_4849 | citrulline [cytosol] -> citrulline [extracellular] | several | - | SLC7A2 | -
HMR_5581_REV: (reversible) | citrulline [extracellular] + lysine [cytosol] -> citrulline [cytosol] + lysine [extracellular] | several | - | SLC7A6 or SLC7A5 | -
HMR_5581 | citrulline [cytosol] + lysine [extracellular] -> citrulline [extracellular] + lysine [cytosol] | several | - | SLC7A6 or SLC7A5 | -
HMR_5586_REV: (reversible) | citrulline [extracellular] + histidine [cytosol] -> citrulline [cytosol] + histidine [extracellular] | several | - | SLC7A6 or SLC7A5 | -
HMR_5586 | citrulline [cytosol] + histidine [extracellular] -> citrulline [extracellular] + histidine [cytosol] | several | - | SLC7A6 or SLC7A5 | -
HMR_5070 | histidine [cytosol] -> histidine [extracellular] | several | - | SLC7A2 or SLC7A5 or SLC36A1 or SLC7A1 or SLC43A1 or SLC7A7 or SLC43A2 | -
HMR_5333 | histidine [extracellular] + Na+ [extracellular] -> histidine [cytosol] + Na+ [cytosol] | several | - | SLC38A2 or SLC6A14 | -
HMR_5580 | histidine [cytosol] + lysine [extracellular] -> histidine [extracellular] + lysine [cytosol] | several | - | SLC7A6 or SLC7A5 | -
HMR_6384 | H+ [cytosol] + histidine [extracellular] + Na+ [extracellular] -> H+ [extracellular] + histidine [cytosol] + Na+ [cytosol] | several | - | SLC38A5 or SLC38A2 or SLC6A14 | -
HMR_5585 | histidine [cytosol] + ornithine [extracellular] -> histidine [extracellular] + ornithine [cytosol] | several | - | SLC7A6 or SLC7A5 | -
HISyLATtc: Transport of L-Histidine by Y+Lat1 Or Y+Lat2 Transporters | arginine [cytosol] + histidine [extracellular] + Na+ [extracellular] -> arginine [extracellular] + histidine [cytosol] + Na+ [cytosol] | several | - | (SLC7A6 and SLC3A2) or (SLC7A7 and SLC3A2) | -
HMR_5830 | glycine [extracellular] + histidine [cytosol] + Na+ [extracellular] -> glycine [cytosol] + histidine [extracellular] + Na+ [cytosol] | several | - | SLC7A6 | -
HMR_5462 | glycine [cytosol] + tryptophan [extracellular] -> glycine [extracellular] + tryptophan [cytosol] | several | - | SLC7A5 | -
HMR_5589 | glycine [extracellular] + Na+ [extracellular] + serine [cytosol] -> glycine [cytosol] + Na+ [cytosol] + serine [extracellular] | several | - | SLC7A6 or SLC7A5 | -
HMR_5464 | glycine [cytosol] + tyrosine [extracellular] -> glycine [extracellular] + tyrosine [cytosol] | several | - | SLC7A5 | -
HMR_5590 | glycine [extracellular] + methionine [cytosol] + Na+ [extracellular] -> glycine [cytosol] + methionine [extracellular] + Na+ [cytosol] | several | - | SLC7A6 or SLC7A5 | -
HMR_5466 | glycine [cytosol] + leucine [extracellular] -> glycine [extracellular] + leucine [cytosol] | several | - | SLC7A5 | -
HMR_5591 | glycine [extracellular] + Na+ [extracellular] + tryptophan [cytosol] -> glycine [cytosol] + Na+ [cytosol] + tryptophan [extracellular] | several | - | SLC7A6 or SLC7A5 | -
HMR_5469 | glycine [cytosol] + valine [extracellular] -> glycine [extracellular] + valine [cytosol] | several | - | SLC7A5 | -
HMR_5592 | glycine [extracellular] + Na+ [extracellular] + phenylalanine [cytosol] -> glycine [cytosol] + Na+ [cytosol] + phenylalanine [extracellular] | several | - | SLC7A6 or SLC7A5 | -
HMR_5470 | glycine [cytosol] + threonine [extracellular] -> glycine [extracellular] + threonine [cytosol] | several | - | SLC7A5 or SLC3A2 | -
HMR_5593 | glycine [extracellular] + Na+ [extracellular] + tyrosine [cytosol] -> glycine [cytosol] + Na+ [cytosol] + tyrosine [extracellular] | several | - | SLC7A6 or SLC7A5 | -
HMR_5471 | glycine [cytosol] + homoserine [extracellular] -> glycine [extracellular] + homoserine [cytosol] | several | - | SLC7A5 | -
HMR_5594 | cysteine [cytosol] + glycine [extracellular] + Na+ [extracellular] -> cysteine [extracellular] + glycine [cytosol] + Na+ [cytosol] | several | - | SLC7A6 or SLC7A5 | -
HMR_5718 | cysteine [extracellular] + Na+ [extracellular] + valine [cytosol] -> cysteine [cytosol] + Na+ [cytosol] + valine [extracellular] | several | - | SLC7A6 | -
HMR_5556 | cysteine [cytosol] + isoleucine [extracellular] -> cysteine [extracellular] + isoleucine [cytosol] | several | - | SLC7A5 | -
HMR_5719 | cysteine [extracellular] + Na+ [extracellular] + threonine [cytosol] -> cysteine [cytosol] + Na+ [cytosol] + threonine [extracellular] | several | - | SLC7A6 or SLC1A5 or SLC1A4 or SLC7A11 | -
HMR_5639 | cysteine [cytosol] + Na+ [extracellular] + serine [extracellular] -> cysteine [extracellular] + Na+ [cytosol] + serine [cytosol] | several | - | SLC7A6 or SLC1A5 or SLC1A4 | -
HMR_5720 | cysteine [extracellular] + homoserine [cytosol] + Na+ [extracellular] -> cysteine [cytosol] + homoserine [extracellular] + Na+ [cytosol] | several | - | SLC7A6 | -
HMR_5654 | cysteine [cytosol] + methionine [extracellular] + Na+ [extracellular] -> cysteine [extracellular] + methionine [cytosol] + Na+ [cytosol] | several | - | SLC7A6 or SLC7A5 | -
HMR_5721 | cysteine [extracellular] + isoleucine [cytosol] + Na+ [extracellular] -> cysteine [cytosol] + isoleucine [extracellular] + Na+ [cytosol] | several | - | SLC7A6 | -
HMR_5669 | cysteine [cytosol] + Na+ [extracellular] + tryptophan [extracellular] -> cysteine [extracellular] + Na+ [cytosol] + tryptophan [cytosol] | several | - | SLC7A6 or SLC7A5 | -
HMR_5867 | cysteine [extracellular] + lysine [cytosol] + Na+ [extracellular] -> cysteine [cytosol] + lysine [extracellular] + Na+ [cytosol] | several | - | SLC7A6 | -
HMR_5684 | cysteine [cytosol] + Na+ [extracellular] + phenylalanine [extracellular] -> cysteine [extracellular] + Na+ [cytosol] + phenylalanine [cytosol] | several | - | SLC7A6 | -
HMR_5868 | arginine [cytosol] + cysteine [extracellular] + Na+ [extracellular] -> arginine [extracellular] + cysteine [cytosol] + Na+ [cytosol] | several | - | SLC7A6 | -
HMR_5699 | cysteine [cytosol] + Na+ [extracellular] + tyrosine [extracellular] -> cysteine [extracellular] + Na+ [cytosol] + tyrosine [cytosol] | several | - | SLC7A6 | -
HMR_5869 | cysteine [extracellular] + Na+ [extracellular] + ornithine [cytosol] -> cysteine [cytosol] + Na+ [cytosol] + ornithine [extracellular] | several | - | SLC7A6 | -
HMR_5730 | cysteine [cytosol] + leucine [extracellular] + Na+ [extracellular] -> cysteine [extracellular] + leucine [cytosol] + Na+ [cytosol] | several | - | SLC7A6 | -
HMR_5870 | cysteine [extracellular] + histidine [cytosol] + Na+ [extracellular] -> cysteine [cytosol] + histidine [extracellular] + Na+ [cytosol] | several | - | SLC7A6 | -
HMR_5745 | cysteine [cytosol] + Na+ [extracellular] + proline [extracellular] -> cysteine [extracellular] + Na+ [cytosol] + proline [cytosol] | several | - | SLC7A6 | -
HMR_5871 | citrulline [cytosol] + cysteine [extracellular] + Na+ [extracellular] -> citrulline [extracellular] + cysteine [cytosol] + Na+ [cytosol] | several | - | SLC7A6 | -
HMR_5775 | cysteine [cytosol] + Na+ [extracellular] + valine [extracellular] -> cysteine [extracellular] + Na+ [cytosol] + valine [cytosol] | several | - | SLC7A6 | -
HMR_6377 | cysteine [extracellular] + Na+ [extracellular] -> cysteine [cytosol] + Na+ [cytosol] | several | - | SLC1A5 or SLC1A4 or SLC6A14 | -
HMR_5790 | cysteine [cytosol] + Na+ [extracellular] + threonine [extracellular] -> cysteine [extracellular] + Na+ [cytosol] + threonine [cytosol] | several | - | SLC7A6 or SLC1A5 or SLC1A4 | -
CYSSNAT5tc: Transport of L-Cysteine with Symport of Sodium And Antiport of Proton by Snat5 Transporter | cysteine [extracellular] + H+ [cytosol] + Na+ [extracellular] -> cysteine [cytosol] + H+ [extracellular] + Na+ [cytosol] | several | - | SLC38A5 | -
HMR_5805 | cysteine [cytosol] + homoserine [extracellular] + Na+ [extracellular] -> cysteine [extracellular] + homoserine [cytosol] + Na+ [cytosol] | several | - | SLC7A6 | -
HMR_5465_REV: (reversible) | cysteine [extracellular] + glycine [cytosol] -> cysteine [cytosol] + glycine [extracellular] | several | - | SLC7A5 | -
HMR_5820 | cysteine [cytosol] + isoleucine [extracellular] + Na+ [extracellular] -> cysteine [extracellular] + isoleucine [cytosol] + Na+ [cytosol] | several | - | SLC7A6 | -
HMR_5492_REV: (reversible) | cysteine [extracellular] + glutamine [cytosol] -> cysteine [cytosol] + glutamine [extracellular] | several | - | SLC7A5 and SLC3A2 | -
HMR_5479_REV: (reversible) | alanine [extracellular] + cysteine [cytosol] -> alanine [cytosol] + cysteine [extracellular] | several | - | SLC7A5 | -
HMR_5504_REV: (reversible) | cysteine [extracellular] + serine [cytosol] -> cysteine [cytosol] + serine [extracellular] | several | - | SLC7A5 | -
HMR_5552_REV: (reversible) | asparagine [extracellular] + cysteine [cytosol] -> asparagine [cytosol] + cysteine [extracellular] | several | - | SLC7A5 | -
HMR_5515_REV: (reversible) | cysteine [extracellular] + methionine [cytosol] -> cysteine [cytosol] + methionine [extracellular] | several | - | SLC7A5 | -
CYSSNAT5tc_REV: Transport of L-Cysteine with Symport of Sodium And Antiport of Proton by Snat5 Transporter (reversible) | cysteine [cytosol] + H+ [extracellular] + Na+ [cytosol] -> cysteine [extracellular] + H+ [cytosol] + Na+ [extracellular] | several | - | SLC38A5 | -
HMR_5525_REV: (reversible) | cysteine [extracellular] + tryptophan [cytosol] -> cysteine [cytosol] + tryptophan [extracellular] | several | - | SLC7A5 | -
HMR_5512 | methionine [cytosol] + tryptophan [extracellular] -> methionine [extracellular] + tryptophan [cytosol] | several | - | SLC7A5 | -
HMR_5516 | leucine [cytosol] + methionine [extracellular] -> leucine [extracellular] + methionine [cytosol] | several | - | SLC7A5 and SLC3A2 | -
HMR_5315 | leucine [extracellular] + Na+ [extracellular] -> leucine [cytosol] + Na+ [cytosol] | several | - | SLC7A2 or SLC38A1 or SLC38A2 or SLC7A1 or SLC3A2 or SLC6A14 | -
HMR_5085 | leucine [cytosol] -> leucine [extracellular] | several | - | SLC7A2 or SLC7A5 or SLC36A1 or SLC7A1 or SLC43A1 or SLC7A7 or SLC43A2 | -
HMR_5561 | homoserine [cytosol] + leucine [extracellular] -> homoserine [extracellular] + leucine [cytosol] | several | - | SLC7A5 | -
HMR_5797 | glycine [cytosol] + homoserine [extracellular] + Na+ [extracellular] -> glycine [extracellular] + homoserine [cytosol] + Na+ [cytosol] | several | - | SLC7A6 | -
HMR_5595 | glycine [extracellular] + leucine [cytosol] + Na+ [extracellular] -> glycine [cytosol] + leucine [extracellular] + Na+ [cytosol] | several | - | SLC7A6 or SLC7A5 | -
HMR_5472 | glycine [cytosol] + isoleucine [extracellular] -> glycine [extracellular] + isoleucine [cytosol] | several | - | SLC7A5 | -
HMR_5596 | glycine [extracellular] + Na+ [extracellular] + proline [cytosol] -> glycine [cytosol] + Na+ [cytosol] + proline [extracellular] | several | - | SLC7A6 or SLC7A5 | -
HMR_5632 | glycine [cytosol] + Na+ [extracellular] + serine [extracellular] -> glycine [extracellular] + Na+ [cytosol] + serine [cytosol] | several | - | SLC7A6 or SLC7A5 | -
HMR_5598 | glycine [extracellular] + Na+ [extracellular] + valine [cytosol] -> glycine [cytosol] + Na+ [cytosol] + valine [extracellular] | several | - | SLC7A6 or SLC7A5 | -
HMR_5647 | glycine [cytosol] + methionine [extracellular] + Na+ [extracellular] -> glycine [extracellular] + methionine [cytosol] + Na+ [cytosol] | several | - | SLC7A6 or SLC7A5 | -
HMR_5599 | glycine [extracellular] + Na+ [extracellular] + threonine [cytosol] -> glycine [cytosol] + Na+ [cytosol] + threonine [extracellular] | several | - | SLC7A6 or SLC7A5 | -
HMR_5662 | glycine [cytosol] + Na+ [extracellular] + tryptophan [extracellular] -> glycine [extracellular] + Na+ [cytosol] + tryptophan [cytosol] | several | - | SLC7A6 or SLC7A5 | -
HMR_5600 | glycine [extracellular] + homoserine [cytosol] + Na+ [extracellular] -> glycine [cytosol] + homoserine [extracellular] + Na+ [cytosol] | several | - | SLC7A6 or SLC7A5 | -
HMR_5677 | glycine [cytosol] + Na+ [extracellular] + phenylalanine [extracellular] -> glycine [extracellular] + Na+ [cytosol] + phenylalanine [cytosol] | several | - | SLC7A6 | -
HMR_5601 | glycine [extracellular] + isoleucine [cytosol] + Na+ [extracellular] -> glycine [cytosol] + isoleucine [extracellular] + Na+ [cytosol] | several | - | SLC7A6 or SLC7A5 | -
HMR_5692 | glycine [cytosol] + Na+ [extracellular] + tyrosine [extracellular] -> glycine [extracellular] + Na+ [cytosol] + tyrosine [cytosol] | several | - | SLC7A6 | -
HMR_5827 | glycine [extracellular] + lysine [cytosol] + Na+ [extracellular] -> glycine [cytosol] + lysine [extracellular] + Na+ [cytosol] | several | - | SLC7A6 | -
HMR_5722 | glycine [cytosol] + leucine [extracellular] + Na+ [extracellular] -> glycine [extracellular] + leucine [cytosol] + Na+ [cytosol] | several | - | SLC7A6 | -
HMR_5829 | glycine [extracellular] + Na+ [extracellular] + ornithine [cytosol] -> glycine [cytosol] + Na+ [cytosol] + ornithine [extracellular] | several | - | SLC7A6 | -
HMR_5737 | glycine [cytosol] + Na+ [extracellular] + proline [extracellular] -> glycine [extracellular] + Na+ [cytosol] + proline [cytosol] | several | - | SLC7A6 | -
HMR_5831 | citrulline [cytosol] + glycine [extracellular] + Na+ [extracellular] -> citrulline [extracellular] + glycine [cytosol] + Na+ [cytosol] | several | - | SLC7A6 | -
HMR_5767 | glycine [cytosol] + Na+ [extracellular] + valine [extracellular] -> glycine [extracellular] + Na+ [cytosol] + valine [cytosol] | several | - | SLC7A6 | -
HMR_6371 | glycine [extracellular] + H+ [extracellular] -> glycine [cytosol] + H+ [cytosol] | several | - | SLC36A1 or SLC36A4 | -
HMR_5782 | glycine [cytosol] + Na+ [extracellular] + threonine [extracellular] -> glycine [extracellular] + Na+ [cytosol] + threonine [cytosol] | several | - | SLC7A6 | -
HMR_9606 | glycine [extracellular] + H+ [cytosol] + Na+ [extracellular] -> glycine [cytosol] + H+ [extracellular] + Na+ [cytosol] | several | - | SLC38A5 | -
HMR_5812 | glycine [cytosol] + isoleucine [extracellular] + Na+ [extracellular] -> glycine [extracellular] + isoleucine [cytosol] + Na+ [cytosol] | several | - | SLC7A6 | -
HMR_5460_REV: (reversible) | glycine [extracellular] + serine [cytosol] -> glycine [cytosol] + serine [extracellular] | several | - | SLC7A5 or SLC3A2 | -
HMR_5459_REV: (reversible) | glutamine [extracellular] + glycine [cytosol] -> glutamine [cytosol] + glycine [extracellular] | several | - | SLC7A5 | -
HMR_5739 | glutamine [cytosol] + Na+ [extracellular] + proline [extracellular] -> glutamine [extracellular] + Na+ [cytosol] + proline [cytosol] | several | - | SLC7A6 | -
HMR_6380 | glutamine [extracellular] + H+ [cytosol] + Na+ [extracellular] -> glutamine [cytosol] + H+ [extracellular] + Na+ [cytosol] | several | - | SLC38A5 or SLC38A1 or SLC38A2 or SLC6A14 | -
HMR_5769 | glutamine [cytosol] + Na+ [extracellular] + valine [extracellular] -> glutamine [extracellular] + Na+ [cytosol] + valine [cytosol] | several | - | SLC7A6 | -
GLNyLATthc: Transport of Glutamine by Y+Lat1 Or Y+Lat2 with Symporter of H | arginine [cytosol] + glutamine [extracellular] + H+ [extracellular] -> arginine [extracellular] + glutamine [cytosol] + H+ [cytosol] | several | - | (SLC7A6 and SLC3A2) or (SLC7A7 and SLC3A2) | -
HMR_5784 | glutamine [cytosol] + Na+ [extracellular] + threonine [extracellular] -> glutamine [extracellular] + Na+ [cytosol] + threonine [cytosol] | several | - | SLC7A6 or SLC1A5 | -
HMR_5078_REV: (reversible) | glutamine [extracellular] -> glutamine [cytosol] | several | - | SLC7A2 or SLC7A5 or SLC36A1 or SLC7A1 or SLC43A1 or SLC7A7 or SLC43A2 | -
HMR_5799 | glutamine [cytosol] + homoserine [extracellular] + Na+ [extracellular] -> glutamine [extracellular] + homoserine [cytosol] + Na+ [cytosol] | several | - | SLC7A6 | -
HMR_5487_REV: (reversible) | glutamine [extracellular] + serine [cytosol] -> glutamine [cytosol] + serine [extracellular] | several | - | SLC7A5 or SLC3A2 | -
HMR_5814 | glutamine [cytosol] + isoleucine [extracellular] + Na+ [extracellular] -> glutamine [extracellular] + isoleucine [cytosol] + Na+ [cytosol] | several | - | SLC7A6 | -
HMR_5488_REV: (reversible) | glutamine [extracellular] + methionine [cytosol] -> glutamine [cytosol] + methionine [extracellular] | several | - | SLC7A5 | -
HMR_5521 | homoserine [cytosol] + methionine [extracellular] -> homoserine [extracellular] + methionine [cytosol] | several | - | SLC7A5 | -
HMR_5800 | homoserine [extracellular] + Na+ [extracellular] + serine [cytosol] -> homoserine [cytosol] + Na+ [cytosol] + serine [extracellular] | several | - | SLC7A6 | -
HMR_5441 | homoserine [cytosol] -> homoserine [extracellular] | several | - | SLC43A1 | -
HMR_5801 | homoserine [extracellular] + methionine [cytosol] + Na+ [extracellular] -> homoserine [cytosol] + methionine [extracellular] + Na+ [cytosol] | several | - | SLC7A6 | -
HMR_5510 | homoserine [cytosol] + serine [extracellular] -> homoserine [extracellular] + serine [cytosol] | several | - | SLC7A5 | -
HMR_5802 | homoserine [extracellular] + Na+ [extracellular] + tryptophan [cytosol] -> homoserine [cytosol] + Na+ [cytosol] + tryptophan [extracellular] | several | - | SLC7A6 | -
HMR_5531 | homoserine [cytosol] + tryptophan [extracellular] -> homoserine [extracellular] + tryptophan [cytosol] | several | - | SLC7A5 | -
HMR_5803 | homoserine [extracellular] + Na+ [extracellular] + phenylalanine [cytosol] -> homoserine [cytosol] + Na+ [cytosol] + phenylalanine [extracellular] | several | - | SLC7A6 | -
HMR_5540 | homoserine [cytosol] + phenylalanine [extracellular] -> homoserine [extracellular] + phenylalanine [cytosol] | several | - | SLC7A5 | -
HMR_5804 | homoserine [extracellular] + Na+ [extracellular] + tyrosine [cytosol] -> homoserine [cytosol] + Na+ [cytosol] + tyrosine [extracellular] | several | - | SLC7A6 | -
HMR_5548 | homoserine [cytosol] + tyrosine [extracellular] -> homoserine [extracellular] + tyrosine [cytosol] | several | - | SLC7A5 | -
HMR_5806 | homoserine [extracellular] + leucine [cytosol] + Na+ [extracellular] -> homoserine [cytosol] + leucine [extracellular] + Na+ [cytosol] | several | - | SLC7A6 | -
HMR_5566 | homoserine [cytosol] + proline [extracellular] -> homoserine [extracellular] + proline [cytosol] | several | - | SLC7A5 | -
HMR_5807 | homoserine [extracellular] + Na+ [extracellular] + proline [cytosol] -> homoserine [cytosol] + Na+ [cytosol] + proline [extracellular] | several | - | SLC7A6 | -
HMR_5573 | homoserine [cytosol] + valine [extracellular] -> homoserine [extracellular] + valine [cytosol] | several | - | SLC7A5 | -
HMR_5809 | homoserine [extracellular] + Na+ [extracellular] + valine [cytosol] -> homoserine [cytosol] + Na+ [cytosol] + valine [extracellular] | several | - | SLC7A6 | -
HMR_5575 | homoserine [cytosol] + threonine [extracellular] -> homoserine [extracellular] + threonine [cytosol] | several | - | SLC7A5 | -
HMR_5810 | homoserine [extracellular] + Na+ [extracellular] + threonine [cytosol] -> homoserine [cytosol] + Na+ [cytosol] + threonine [extracellular] | several | - | SLC7A6 | -
HMR_5577 | homoserine [cytosol] + isoleucine [extracellular] -> homoserine [extracellular] + isoleucine [cytosol] | several | - | SLC7A5 | -